Mannan Metabolism in an organism or community that the file does not name
Subsystem of SRR9205866.asm1 (Gibbons-Lab/2021_microbiome_course_data), a genome-scale metabolic model of an organism or community that the file does not name. It holds 7 reactions and 1 gene.
The model file names no subsystems; reactions are grouped by the subsystem or pathway that their identifiers have in BiGG, VMH, KEGG or MetaCyc, so a group may be only a fragment of its pathway.

- Galactomannan(n=4 repeat units mannose, alpha-1,4 man) + 3 H2O => D-Galactose + 3 D-Mannose in the cytosol. Hydrolysis of galactomannan, encoded by k141_40_90.
- Galactomannan(n=6 repeat units mannose, alpha-1,4 man) + 5 H2O => 2 D-Galactose + 4 D-Mannose in the cytosol. Hydrolysis of galactomannan, encoded by k141_40_90.
- Glucomannan (n=4 repeat units, glc beta-1,4 man) + 3 H2O => D-Glucose + 3 D-Mannose in the cytosol. Hydrolysis of glucomannan, encoded by k141_40_90.
- Glucomannan (n=6 repeat units, glc beta-1,4 man) + 5 H2O => 2 D-Glucose + 4 D-Mannose in the cytosol. Hydrolysis of glucomannan, encoded by k141_40_90.
- H2O + Mannotetraose => D-Mannose + Mannotriose (beta-1,4) in the cytosol. Mannase, encoded by k141_40_90.
- H2O + Mannotriose (beta-1,4) => D-Mannose + Mannobiose (beta-1,4) in the cytosol. Mannase, encoded by k141_40_90.
- H2O + Mannobiose (beta-1,4) => 2 D-Mannose in the cytosol. Mannase, encoded by k141_40_90.